TCA cycle in an organism or community that the file does not name
Subsystem of SRR9222308.asm1 (Gibbons-Lab/2021_microbiome_course_data), a genome-scale metabolic model of an organism or community that the file does not name. It holds 3 reactions and 3 genes.
The model file names no subsystems; reactions are grouped by the subsystem or pathway that their identifiers have in BiGG, VMH, KEGG or MetaCyc, so a group may be only a fragment of its pathway.

1. FRD5, EC 1.3.99.1
   Fumarate + Menaquinol 6 → Menaquinone 6 + Succinate  (cytosol)
   MetaNetX MNXR99640

2. Pyruvate carboxylase, EC 6.4.1.1
   ATP + Bicarbonate + Pyruvate → ADP + H+ + Oxaloacetate + Phosphate  (cytosol)
   Genes: k79_101_219 or k79_101_220
   Rhea 20844, 20845; KEGG R00344; MetaNetX MNXR102391

3. Pyruvate dehydrogenase (dihydrolipoamide dehydrogenase) reversible, EC 1.8.1.4
   Dihydrolipoamide + NAD+ → H+ + Lipoamide + NADH  (cytosol)
   Genes: k79_38_43
   Rhea 33059, 33060; KEGG R01698; MetaNetX MNXR100066